Path2Models BMID000000142165: Nicotinate and nicotinamide metabolism
Organism: Chlamydia trachomatis IU888
4 reactions and 2 genes.
The model assigns no subsystems; reactions are grouped by the KEGG pathway of their KEGG reaction, so a group may be only a fragment of its pathway. Arrows are two-way because the pipeline did not curate directions.

reaction | equation | compartment | EC | gene rule | PMID
MNXR3870_i: Nicotinate D-ribonucleotide phosphohydrolase | nicotinate beta-D-ribonucleotide + H2O ⇌ beta-D-ribosylnicotinate + phosphate | intracellular | 3.1.3.5 | BN442_2171 | -
MNXR3767_i: NADP+ 2'-phosphohydrolase | H2O + NADP(+) ⇌ NAD(+) + phosphate | intracellular | 3.1.3.- | - | -
MNXR3745_i: NAD+ phosphohydrolase | H2O + NAD(+) ⇌ 2 H(+) + AMP + beta-nicotinamide D-ribonucleotide | intracellular | 3.6.1.22, 3.6.1.9, 6.5.1.2 | - | -
MNXR15016_i: Nicotinamide ribonucleotide phosphohydrolase | H2O + beta-nicotinamide D-ribonucleotide ⇌ beta-nicotinamide D-riboside + phosphate | intracellular | 3.1.3.5 | BN442_2171 or MetaCyc_GJU4_229_MONOMER | -

Genes: BN442_2171, MetaCyc_GJU4_229_MONOMER